Lachnobacterium_bovis_C6A12_[LacbovC6A12_FD]-draft (thh32/MiMiC2): phospholipid remodeling (phosphatidylethanolamine, yeast)
Organism: Lachnobacterium bovis C6A12
46 reactions and 1 gene.

reaction | equation | compartment | EC | gene rule | PMID
rxn01982_c0: 2-Acyl-sn-glycero-3-phosphocholine acylhydrolase | H2O + 3-Lysolecithin → H+ + Carboxylic acid + Glycerophosphocholine | cytosol | 3.1.1.5 | scaffold00013_21151_22071 | -
rxn01983_c0: 1-Acyl-sn-glycero-3-phosphocholine acylhydrolase | H2O + 2-Lysolecithin ⇌ H+ + Carboxylic acid + Glycerophosphocholine | cytosol | 3.1.1.5 | scaffold00013_21151_22071 | -
rxn02450_c0: L-2-Lysophosphatidylethanolamine aldehydohydrolase | H2O + L-1-Lysophosphatidylethanolamine ⇌ Carboxylic acid + Glycerophosphoethanolamine | cytosol | 3.1.1.5 | scaffold00013_21151_22071 | -
rxn05962_c0: phosphatidylcholine acylhydrolase | 2 H2O + Lecithin ⇌ 2 H+ + 2 Carboxylic acid + Glycerophosphocholine | cytosol | 3.1.1.5 | scaffold00013_21151_22071 | -
rxn03102_c0: 1-(1-Alkenyl)-sn-glycero-3-phosphocholine acylhydrolase | H2O + 1-Alkenylglycerophosphocholine → H+ + Glycerophosphocholine + Alkenate | cytosol | 3.1.1.5 | scaffold00013_21151_22071 | -
rxn08796_c0: Lysophospholipase L1 (2-acylglycerophosphotidate, n-C12:0) (periplasm) | H2O + 1-dodecanoyl-sn-glycerol 3-phosphate ⇌ H+ + Glycerol-3-phosphate + ddca | cytosol | 3.1.1.5 | scaffold00013_21151_22071 | -
rxn08797_c0: Lysophospholipase L1 (2-acylglycerophosphotidate, n-C14:0) (periplasm) | H2O + 1-tetradecanoyl-sn-glycerol 3-phosphate ⇌ H+ + Glycerol-3-phosphate + Myristic acid | cytosol | 3.1.1.5 | scaffold00013_21151_22071 | -
rxn08798_c0: Lysophospholipase L1 (2-acylglycerophosphotidate, n-C14:1) (periplasm) | H2O + 1-tetradec-7-enoyl-sn-glycerol 3-phosphate → 2 H+ + Glycerol-3-phosphate + tetradecenoate | cytosol | 3.1.1.5 | scaffold00013_21151_22071 | -
rxn08799_c0: Lysophospholipase L1 (2-acylglycerophosphotidate, n-C16:0) (periplasm) | H2O + 1-hexadecanoyl-sn-glycerol 3-phosphate → 2 H+ + Glycerol-3-phosphate + Palmitate | cytosol | 3.1.1.5 | scaffold00013_21151_22071 | -
rxn08800_c0: Lysophospholipase L1 (2-acylglycerophosphotidate, n-C16:1) (periplasm) | H2O + 1-hexadec-9-enoyl-sn-glycerol 3-phosphate → 2 H+ + Glycerol-3-phosphate + hexadecenoate | cytosol | 3.1.1.5 | scaffold00013_21151_22071 | -
rxn08801_c0: Lysophospholipase L1 (2-acylglycerophosphotidate, n-C18:0) (periplasm) | H2O + 1-octadecanoyl-sn-glycerol 3-phosphate → H+ + Glycerol-3-phosphate + ocdca | cytosol | 3.1.1.5 | scaffold00013_21151_22071 | -
rxn08802_c0: Lysophospholipase L1 (2-acylglycerophosphotidate, n-C18:1) (periplasm) | H2O + 1-octadec-11-enoyl-sn-glycerol 3-phosphate → 2 H+ + Glycerol-3-phosphate + octadecenoate | cytosol | 3.1.1.5 | scaffold00013_21151_22071 | -
rxn08803_c0: Lysophospholipase L1 (2-acylglycerophosphoethanolamine, n-C12:0) (periplasm) | H2O + 1-Acyl-sn-glycero-3-phosphoethanolamine dodecanoyl → H+ + Glycerophosphoethanolamine + ddca | cytosol | 3.1.1.5 | scaffold00013_21151_22071 | -
rxn08804_c0: Lysophospholipase L1 (2-acylglycerophosphoethanolamine, n-C14:0) (periplasm) | H2O + 1-Acyl-sn-glycero-3-phosphoethanolamine tetradecanoyl → H+ + Glycerophosphoethanolamine + Myristic acid | cytosol | 3.1.1.5 | scaffold00013_21151_22071 | -
rxn08805_c0: Lysophospholipase L1 (2-acylglycerophosphoethanolamine, n-C14:1) (periplasm) | H2O + 1-Acyl-sn-glycero-3-phosphoethanolamine tetradec-7-enoyl → H+ + Glycerophosphoethanolamine + tetradecenoate | cytosol | 3.1.1.5 | scaffold00013_21151_22071 | -
rxn08806_c0: Lysophospholipase L1 (2-acylglycerophosphoethanolamine, n-C16:0) (periplasm) | H2O + 1-Acyl-sn-glycero-3-phosphoethanolamine hexadecanoyl → H+ + Palmitate + Glycerophosphoethanolamine | cytosol | 3.1.1.5 | scaffold00013_21151_22071 | -
rxn08807_c0: Lysophospholipase L1 (2-acylglycerophosphoethanolamine, n-C16:1) (periplasm) | H2O + 1-Acyl-sn-glycero-3-phosphoethanolamine hexadec-9-enoyl → H+ + Glycerophosphoethanolamine + hexadecenoate | cytosol | 3.1.1.5 | scaffold00013_21151_22071 | -
rxn08808_c0: Lysophospholipase L1 (2-acylglycerophosphoethanolamine, n-C18:0) (periplasm) | H2O + 2-Acyl-sn-glycero-3-phosphoethanolamine (n-C18:0) → H+ + Glycerophosphoethanolamine + ocdca | cytosol | 3.1.1.5 | scaffold00013_21151_22071 | -
rxn08809_c0: Lysophospholipase L1 (2-acylglycerophosphoethanolamine, n-C18:1) (periplasm) | H2O + L-2-Lysophosphatidylethanolamine → H+ + Glycerophosphoethanolamine + octadecenoate | cytosol | 3.1.1.5 | scaffold00013_21151_22071 | -
rxn08810_c0: Lysophospholipase L1 (2-acylglycerophosphoglycerol, n-C12:0) (periplasm) | H2O + 1-Acyl-sn-glycero-3-phosphoglycerol dodecanoyl → H+ + ddca + Glycerophosphoglycerol | cytosol | 3.1.1.5 | scaffold00013_21151_22071 | -
rxn08811_c0: Lysophospholipase L1 (2-acylglycerophosphoglycerol, n-C14:0) (periplasm) | H2O + 1-Acyl-sn-glycero-3-phosphoglycerol tetradecanoyl → H+ + Myristic acid + Glycerophosphoglycerol | cytosol | 3.1.1.5 | scaffold00013_21151_22071 | -
rxn08812_c0: Lysophospholipase L1 (2-acylglycerophosphoglycerol, n-C14:1) (periplasm) | H2O + 1-Acyl-sn-glycero-3-phosphoglycerol tetradec-7-enoyl → H+ + tetradecenoate + Glycerophosphoglycerol | cytosol | 3.1.1.5 | scaffold00013_21151_22071 | -
rxn08813_c0: Lysophospholipase L1 (2-acylglycerophosphoglycerol, n-C16:0) (periplasm) | H2O + 1-Acyl-sn-glycero-3-phosphoglycerol hexadecanoyl → H+ + Palmitate + Glycerophosphoglycerol | cytosol | 3.1.1.5 | scaffold00013_21151_22071 | -
rxn08814_c0: Lysophospholipase L1 (2-acylglycerophosphoglycerol, n-C16:1) (periplasm) | H2O + 1-Acyl-sn-glycero-3-phosphoglycerol hexadec-9-enoyl → H+ + hexadecenoate + Glycerophosphoglycerol | cytosol | 3.1.1.5 | scaffold00013_21151_22071 | -
rxn08815_c0: Lysophospholipase L1 (2-acylglycerophosphoglycerol, n-C18:0) (periplasm) | H2O + 1-Acyl-sn-glycero-3-phosphoglycerol octadecanoyl → H+ + ocdca + Glycerophosphoglycerol | cytosol | 3.1.1.5 | scaffold00013_21151_22071 | -
rxn08816_c0: Lysophospholipase L1 (2-acylglycerophosphoglycerol, n-C18:1) (periplasm) | H2O + 1-Acyl-sn-glycero-3-phosphoglycerol octadec-11-enoyl → H+ + octadecenoate + Glycerophosphoglycerol | cytosol | 3.1.1.5 | scaffold00013_21151_22071 | -
rxn08817_c0: Lysophospholipase L2 (2-acylglycerophosphotidate, n-C12:0) | H2O + 2-dodecanoyl-sn-glycerol 3-phosphate → 2 H+ + Glycerol-3-phosphate + ddca | cytosol | 3.1.1.5 | scaffold00013_21151_22071 | -
rxn08818_c0: Lysophospholipase L2 (2-acylglycerophosphotidate, n-C14:0) | H2O + 2-tetradecanoyl-sn-glycerol 3-phosphate → 2 H+ + Glycerol-3-phosphate + Myristic acid | cytosol | 3.1.1.5 | scaffold00013_21151_22071 | -
rxn08819_c0: Lysophospholipase L2 (2-acylglycerophosphotidate, n-C14:1) | H2O + 2-tetradec-7-enoyl-sn-glycerol 3-phosphate → 2 H+ + Glycerol-3-phosphate + tetradecenoate | cytosol | 3.1.1.5 | scaffold00013_21151_22071 | -
rxn08820_c0: Lysophospholipase L2 (2-acylglycerophosphotidate, n-C16:0) | H2O + 2-hexadecanoyl-sn-glycerol 3-phosphate → 2 H+ + Glycerol-3-phosphate + Palmitate | cytosol | 3.1.1.5 | scaffold00013_21151_22071 | -
rxn08821_c0: Lysophospholipase L2 (2-acylglycerophosphotidate, n-C16:1) | H2O + 2-hexadec-9-enoyl-sn-glycerol 3-phosphate → 2 H+ + Glycerol-3-phosphate + hexadecenoate | cytosol | 3.1.1.5 | scaffold00013_21151_22071 | -
rxn08822_c0: Lysophospholipase L2 (2-acylglycerophosphotidate, n-C18:0) | H2O + 2-octadecanoyl-sn-glycerol 3-phosphate → 2 H+ + Glycerol-3-phosphate + ocdca | cytosol | 3.1.1.5 | scaffold00013_21151_22071 | -
rxn08823_c0: Lysophospholipase L2 (2-acylglycerophosphotidate, n-C18:1) | H2O + 2-octadec-11-enoyl-sn-glycerol 3-phosphate → 2 H+ + Glycerol-3-phosphate + octadecenoate | cytosol | 3.1.1.5 | scaffold00013_21151_22071 | -
rxn08838_c0: Lysophospholipase L2 (2-acylglycerophosphoethanolamine, n-C12:0) | H2O + 2-Acyl-sn-glycero-3-phosphoethanolamine dodecanoyl → H+ + Glycerophosphoethanolamine + ddca | cytosol | 3.1.1.5 | scaffold00013_21151_22071 | -
rxn08839_c0: Lysophospholipase L2 (2-acylglycerophosphoethanolamine, n-C14:0) | H2O + 2-Acyl-sn-glycero-3-phosphoethanolamine tetradecanoyl → H+ + Glycerophosphoethanolamine + Myristic acid | cytosol | 3.1.1.5 | scaffold00013_21151_22071 | -
rxn08840_c0: Lysophospholipase L2 (2-acylglycerophosphoethanolamine, n-C14:1) | H2O + 2-Acyl-sn-glycero-3-phosphoethanolamine tetradec-7-enoyl → H+ + Glycerophosphoethanolamine + tetradecenoate | cytosol | 3.1.1.5 | scaffold00013_21151_22071 | -
rxn08841_c0: Lysophospholipase L2 (2-acylglycerophosphoethanolamine, n-C16:0) | H2O + 2-Acyl-sn-glycero-3-phosphoethanolamine (n-C16:0) → H+ + Palmitate + Glycerophosphoethanolamine | cytosol | 3.1.1.5 | scaffold00013_21151_22071 | -
rxn08842_c0: Lysophospholipase L2 (2-acylglycerophosphoethanolamine, n-C16:1) | H2O + 2-Acyl-sn-glycero-3-phosphoethanolamine hexadec-9-enoyl → H+ + Glycerophosphoethanolamine + hexadecenoate | cytosol | 3.1.1.5 | scaffold00013_21151_22071 | -
rxn08844_c0: Lysophospholipase L2 (2-acylglycerophosphoethanolamine, n-C18:1) | H2O + 2-Acyl-sn-glycero-3-phosphoethanolamine octadec-11-enoyl → H+ + Glycerophosphoethanolamine + octadecenoate | cytosol | 3.1.1.5 | scaffold00013_21151_22071 | -
rxn08845_c0: Lysophospholipase L2 (2-acylglycerophosphoglycerol, n-C12:0) | H2O + 2-Acyl-sn-glycero-3-phosphoglycerol dodecanoyl → H+ + ddca + Glycerophosphoglycerol | cytosol | 3.1.1.5 | scaffold00013_21151_22071 | -
rxn08846_c0: Lysophospholipase L2 (2-acylglycerophosphoglycerol, n-C14:0) | H2O + 2-Acyl-sn-glycero-3-phosphoglycerol tetradecanoyl → H+ + Myristic acid + Glycerophosphoglycerol | cytosol | 3.1.1.5 | scaffold00013_21151_22071 | -
rxn08847_c0: Lysophospholipase L2 (2-acylglycerophosphoglycerol, n-C14:1) | H2O + 2-Acyl-sn-glycero-3-phosphoglycerol tetradec-7-enoyl → H+ + tetradecenoate + Glycerophosphoglycerol | cytosol | 3.1.1.5 | scaffold00013_21151_22071 | -
rxn08848_c0: Lysophospholipase L2 (2-acylglycerophosphoglycerol, n-C16:0) | H2O + 2-Acyl-sn-glycero-3-phosphoglycerol hexadecanoyl → H+ + Palmitate + Glycerophosphoglycerol | cytosol | 3.1.1.5 | scaffold00013_21151_22071 | -
rxn08849_c0: Lysophospholipase L2 (2-acylglycerophosphoglycerol, n-C16:1) | H2O + 2-Acyl-sn-glycero-3-phosphoglycerol hexadec-9-enoyl → H+ + hexadecenoate + Glycerophosphoglycerol | cytosol | 3.1.1.5 | scaffold00013_21151_22071 | -
rxn08850_c0: Lysophospholipase L2 (2-acylglycerophosphoglycerol, n-C18:0) | H2O + 2-Acyl-sn-glycero-3-phosphoglycerol octadecanoyl → H+ + ocdca + Glycerophosphoglycerol | cytosol | 3.1.1.5 | scaffold00013_21151_22071 | -
rxn08851_c0: Lysophospholipase L2 (2-acylglycerophosphoglycerol, n-C18:1) | H2O + 2-Acyl-sn-glycero-3-phosphoglycerol octadec-11-enoyl → H+ + octadecenoate + Glycerophosphoglycerol | cytosol | 3.1.1.5 | scaffold00013_21151_22071 | -